One subsystem of SRR9275469.asm1 (Gibbons-Lab/2021_microbiome_course_data), a genome-scale metabolic model of an organism or community that the file does not name: 7 reactions and 5 genes.
The model file names no subsystems; reactions are grouped by the subsystem or pathway that their identifiers have in BiGG, VMH, KEGG or MetaCyc, so a group may be only a fragment of its pathway.

1. Aldehyde dehydrogenase  aminoacetaldehyde  NAD
   Aminoacetaldehyde C2H5NO + H2O + NAD+ => Glycine + 2 H+ + NADH  (cytosol)
   MetaNetX MNXR95752

2. Galactarate dehydratase, EC 4.2.1.42
   D Galactarate => 5 Dehydro 4 deoxy D glucarate + H2O  (cytosol)
   Genes: k141_48_89
   Rhea 16005, 16006; KEGG R05608; MetaNetX MNXR99955

3. 5 dehydro 4 deoxyglucarate dehydratase
   5 Dehydro 4 deoxy D glucarate + H+ => 2 5 Dioxopentanoate + CO2 + H2O  (cytosol)
   MetaNetX MNXR97069

4. Inositol catabolic reactions  lumped
   2-Inosose + ATP => ADP + Dihydroxyacetone phosphate + 2 H+ + Malonate semialdehyde  (cytosol)
   Genes: k141_104_160
   MetaNetX MNXR100843

5. Alpha N arabinofuranosidase
   Alpha L Arabinan + 3 H2O => 3 L-Arabinose  (extracellular space)
   Genes: k141_106_25
   MetaNetX MNXR100955

6. B phosphoglucomutase, EC 5.4.2.6
   Beta D glucose 6 phosphate <=> Beta D Glucose 1 phosphate  (cytosol)
   Genes: k141_143_186
   Rhea 20113, 20114; KEGG R02728; MetaNetX MNXR102549

7. Succinate dehydrogenase
   FADH2 [cytosol] + 2 H+ [extracellular space] + Menaquinone 7 [cytosol] => FAD [cytosol] + 2 H+ [cytosol] + Menaquinol 7 [cytosol]
   Genes: k141_151_66
   MetaNetX MNXR104631

Genes: k141_48_89, k141_104_160, k141_106_25, k141_143_186, k141_151_66

Subsystem: Carbohydrates and related molecules